# Benzoate degradation - Saccharolobus islandicus M.16.27
KEGG pathway sim00362
Organism: Saccharolobus islandicus M.16.27 (Prokaryotes > Archaea > Thermoproteota > Saccharolobus)
Projected from a reference pathway through KEGG orthologs, so not all of it need apply to this organism.
Class: Metabolism > Xenobiotics biodegradation and metabolism

Reactions:
2-Oxo-2,3-dihydrofuran-5-acetate => 3-Oxoadipate. 2-Oxo-2,3-dihydrofuran-5-acetate + H2O <=> 3-Oxoadipate (R02991, EC 3.1.1.24). Catalysed by 3-oxoadipate enol-lactonase: M1627_2100.
Cyclohexane-1-carboxylate => trans-4-Hydroxycyclohexanecarboxylate. Cyclohexane-1-carboxylate + 2 Reduced ferredoxin + Oxygen + 2 H+ <=> trans-4-Hydroxycyclohexanecarboxylate + 2 Oxidized ferredoxin + H2O (R13327, EC 1.14.15.40). Catalysed by 3-phenylpropionate/trans-cinnamate dioxygenase ferredoxin reductase component: M1627_0334.
2-Maleylacetate => 3-Oxoadipate. 3-Oxoadipate + NAD+ <=> 2-Maleylacetate + NADH + H+ (R02988, EC 1.3.1.32). Catalysed by maleylacetate reductase: M1627_0282.
3-Oxoadipyl-CoA => Succinyl-CoA + Acetyl-CoA. Succinyl-CoA + Acetyl-CoA <=> CoA + 3-Oxoadipyl-CoA (R00829, EC 2.3.1.16). Catalysed by acetyl-CoA acyltransferase: M1627_0287.
2-Maleylacetate => 3-Oxoadipate. 3-Oxoadipate + NADP+ <=> 2-Maleylacetate + NADPH + H+ (R02989, EC 1.3.1.32). Catalysed by maleylacetate reductase: M1627_0282.
2-Carboxy-2,5-dihydro-5-oxofuran-2-acetate <=> 2-Oxo-2,3-dihydrofuran-5-acetate. 2-Carboxy-2,5-dihydro-5-oxofuran-2-acetate <=> 2-Oxo-2,3-dihydrofuran-5-acetate + CO2 (R03470, EC 4.1.1.44). Catalysed by 4-carboxymuconolactone decarboxylase: M1627_2504.
3-Oxopimeloyl-CoA => Glutaryl-CoA. 3-Oxopimeloyl-CoA + CoA <=> Glutaryl-CoA + Acetyl-CoA (R05586, EC 2.3.1.16). Catalysed by acetyl-CoA acyltransferase: M1627_0287.
Crotonoyl-CoA => (S)-3-Hydroxybutanoyl-CoA. (S)-3-Hydroxybutanoyl-CoA <=> Crotonoyl-CoA + H2O (R03026, EC 4.2.1.17). Catalysed by enoyl-CoA hydratase: M1627_2742.
Acetoacetyl-CoA => Acetyl-CoA. 2 Acetyl-CoA <=> CoA + Acetoacetyl-CoA (R00238, EC 2.3.1.16, 2.3.1.9). Catalysed by acetyl-CoA C-acetyltransferase: M1627_0287, M1627_0683, M1627_0684, M1627_2511, M1627_0173, M1627_0820, M1627_2741, M1627_1702, M1627_2672.

Compounds on the reference map, across all species:
Pyruvate; Acetyl-CoA; Oxaloacetate; Acetaldehyde; Catechol; Succinyl-CoA; Phenol; 4-Hydroxybenzoate; Benzoate; 2,3-Dihydroxybenzoate; 3,4-Dihydroxybenzoate; Acetoacetyl-CoA; Benzoyl-CoA; Glutaryl-CoA; Hydroquinone; 3-Hydroxybenzoate; 2-Hydroxy-2,4-pentadienoate; 2,5-Dihydroxybenzoate; 2-Hydroxymuconate semialdehyde; 3-Oxoadipate; Crotonoyl-CoA; Pimeloyl-CoA; (S)-3-Hydroxybutanoyl-CoA; 3-Carboxy-cis,cis-muconate; 2-Carboxy-2,5-dihydro-5-oxofuran-2-acetate; Benzene; Resorcinol; 2-Maleylacetate; 3-Oxoadipyl-CoA; Glutaconyl-1-CoA; cis,cis-Muconate; 2-Hydroxymuconate; 4-Methoxybenzoate; Benzene-1,2,4-triol; 4-Hydroxybenzoyl-CoA; gamma-Oxalocrotonate; 2-Oxo-2,3-dihydrofuran-5-acetate; 4-Hydroxy-2-oxopentanoate; 2-Pyrone-4,6-dicarboxylate; 3-Hydroxy-cis,cis-muconate; cis-1,2-Dihydrobenzene-1,2-diol; 4-Carboxy-4-hydroxy-2-oxoadipate; (1E,3E)-4-Hydroxybuta-1,3-diene-1,2,4-tricarboxylate; (1E)-4-Oxobut-1-ene-1,2,4-tricarboxylate; 3-Carboxy-2-hydroxymuconate semialdehyde; 4-Carboxy-2-hydroxymuconate semialdehyde; 3-Carboxy-2,5-dihydro-5-oxofuran-2-acetate; 2-Hydroxy-2-hydropyrone-4,6-dicarboxylate; Parapyruvate; 4-Methylene-2-oxoglutarate; (1R,6S)-1,6-Dihydroxycyclohexa-2,4-diene-1-carboxylate; Cyclohexa-1,5-diene-1-carbonyl-CoA; 2-Aminobenzenesulfonate; 3-Sulfocatechol; 3-Hydroxypimeloyl-CoA; 3-Oxopimeloyl-CoA; 6-Carboxyhex-2-enoyl-CoA; 6-Hydroxycyclohex-1-ene-1-carbonyl-CoA; Cyclohexa-2,5-diene-1-carbonyl-CoA; Cyclohexa-1,4-diene-1-carbonyl-CoA; Cyclohex-1-ene-1-carbonyl-CoA; 2-Hydroxycyclohexane-1-carbonyl-CoA; 2-Oxocyclohexane-1-carbonyl-CoA; 6-Oxocyclohex-1-ene-1-carbonyl-CoA; Cyclohexane-1-carboxylate; Cyclohexane-1-carbonyl-CoA; 5-Carboxy-2-pentenoyl-CoA; (S)-5-Oxo-2,5-dihydrofuran-2-acetate; 3,4-Didehydroadipyl-CoA; 3,4-Didehydroadipyl-CoA semialdehyde; 2,3-Epoxy-2,3-dihydrobenzoyl-CoA; 2,6-Dihydroxybenzoate
